# Galactose metabolism - Acinetobacter baumannii AbH12O-A2
KEGG pathway abk00052
Organism: Acinetobacter baumannii AbH12O-A2 (Prokaryotes > Bacteria > other Gammaproteobacteria > Acinetobacter)
The steps and any description are KEGG's general ones. This genome's genes are matched to them by orthology.
Class: Metabolism > Carbohydrate metabolism

[UDP-Galf biosynthesis, UDP-Glc => UDP-Galf (module M01004, complete in this genome)]
1. UDP-glucose <=> UDP-alpha-D-galactose (R00291, EC 5.1.3.2). Catalysed by UDP-glucose 4-epimerase: LX00_00535, LX00_10940.
2. UDP-alpha-D-galactose <=> UDP-alpha-D-galactofuranose (R00505, EC 5.4.99.9). Catalysed by UDP-galactopyranose mutase: LX00_15795.

[Further reactions]
* D-Galactose <=> alpha-D-Galactose (R10619, EC 5.1.3.3). Catalysed by aldose 1-epimerase: LX00_04850.
* D-Glucose 1-phosphate <=> UDP-glucose. UTP + D-Glucose 1-phosphate <=> Diphosphate + UDP-glucose (R00289, EC 2.7.7.9). Catalysed by UTP--glucose-1-phosphate uridylyltransferase: LX00_00520.
* D-Glucose 1-phosphate <=> alpha-D-Glucose 6-phosphate (R00959, EC 5.4.2.2). Catalysed by phosphomannomutase / phosphoglucomutase: LX00_04425.

[Modules complete in this genome]
* UDP-Galf biosynthesis, UDP-Glc => UDP-Galf (M01004)
